bin9.mdl (vicru93/Community-scale-metabolic-modelling-in-AD): genome-scale metabolic model of an organism or community that the file does not name
File bin9.mdl.xml in the GitHub repository vicru93/Community-scale-metabolic-modelling-in-AD.

The model has 916 reactions, 858 metabolites and 1020 genes. Metabolites by compartment: cytosol 754, extracellular space 104.
The model file names no subsystems; reactions are grouped by the subsystem or pathway that their identifiers have in BiGG, VMH, KEGG or MetaCyc, so a group may be only a fragment of its pathway.

Subsystems (reactions, genes):
- Exchange and demand reactions: 106, 0
- Reactions with no subsystem: 74, 235
- Glycerophospholipid metabolism: 70, 16
- Transport: 54, 112
- Purine metabolism: 50, 63
- Pyrimidine metabolism: 33, 54
- Transport, Inner Membrane: 26, 100
- Fatty acid biosynthesis: 25, 14
- Glycine, serine and threonine metabolism: 21, 43
- Phenylalanine, tyrosine and tryptophan biosynthesis: 20, 31
- Alanine, aspartate and glutamate metabolism: 18, 51
- Cysteine and methionine metabolism: 18, 27
- Arginine and proline metabolism: 17, 23
- Galactose metabolism: 15, 18
- Nicotinate and nicotinamide metabolism: 15, 25
- Porphyrin and chlorophyll metabolism: 15, 0
- Terpenoid backbone biosynthesis: 14, 14
- Valine, leucine and isoleucine biosynthesis: 14, 18
- Glycolysis / Gluconeogenesis: 13, 27
- Folate biosynthesis: 12, 12
- Pantothenate and CoA biosynthesis: 12, 14
- Lysine biosynthesis: 12, 17
- Alternate Carbon Metabolism: 11, 26
- Ubiquinone and other terpenoid-quinone biosynthesis: 11, 13
- Histidine metabolism: 10, 18
- Peptidoglycan biosynthesis: 9, 13
- Transport, extracellular: 9, 14
- One carbon pool by folate: 8, 11
- Pentose phosphate pathway: 8, 16
- Amino sugar and nucleotide sugar metabolism: 8, 9
- Starch and sucrose metabolism: 7, 16
- Oxidative Phosphorylation: 7, 16
- Inorganic Ion Transport and Metabolism: 7, 16
- Thiamine metabolism: 7, 13
- Vitamin B6 metabolism: 7, 11
- Cofactor and Prosthetic Group Biosynthesis: 7, 2
- Streptomycin biosynthesis: 6, 9
- Citrate cycle (TCA cycle): 6, 9
- Pyruvate metabolism: 5, 10
- Propanoate metabolism: 5, 5
- superpathway of chorismate metabolism: 4, 3
- Valine, leucine and isoleucine degradation: 4, 3
- Pentose and glucuronate interconversions: 3, 6
- Fructose and mannose metabolism: 3, 4
- Inositol phosphate metabolism: 3, 4
- Carbon fixation in photosynthetic organisms: 3, 5
- D-Glutamine and D-glutamate metabolism: 3, 6
- Transport, Mitochondrial: 3, 2
- Transport, Outer Membrane Porin: 3, 2
- Amino Acid Metabolism: 2, 4
- Murein Recycling: 2, 2
- Taurine and hypotaurine metabolism: 2, 3
- Purine and Pyrimidine Biosynthesis: 2, 4
- Phenylalanine metabolism: 2, 14
- Methane metabolism: 2, 3
- Transport, Nuclear: 2, 4
- Riboflavin metabolism: 2, 1
- Lipoic acid metabolism: 2, 2
- Murein Biosynthesis: 2, 2
- Biotin metabolism: 2, 1
- Nitrogen metabolism: 2, 2
- Cell Envelope Biosynthesis: 2, 2
- Citric Acid Cycle: 2, 4
- Fatty acid activation: 2, 10
- D-Alanine metabolism: 2, 4
- Butanoate metabolism: 2, 12
- aerobic respiration I (cytochrome c): 2, 6
- Fatty acid elongation: 2, 2
- Glyoxylate and dicarboxylate metabolism: 2, 2
- long-chain fatty acid activation: 2, 10
- Glycerolipid metabolism: 2, 2
- thiazole biosynthesis II (aerobic bacteria): 2, 4
- Glutathione metabolism: 2, 0
- methylglyoxal degradation VI: 1, 2
- S-adenosyl-L-methionine cycle I: 1, 1
- (aminomethyl)phosphonate degradation: 1, 2
- Methionine Metabolism: 1, 2
- Transport, Endoplasmic Reticular: 1, 2
- sporopollenin precursors biosynthesis: 1, 2
- Selenoamino acid metabolism: 1, 4
- L-lysine biosynthesis I: 1, 2
- glycerol degradation I: 1, 2
- Peptidoglycan Metabolism: 1, 4
- ATP-driven transport: 1, 2
- Respiration: 1, 2
- glycerol degradation V: 1, 2
- heterolactic fermentation: 1, 2
- Tyrosine metabolism: 1, 2
- superpathway of methylglyoxal degradation: 1, 2
- Biosynthesis of unsaturated fatty acids: 1, 2
- Sulfur metabolism: 1, 1
- enterobacterial common antigen biosynthesis: 1, 2
- Benzoate degradation: 1, 2
- Carbon fixation pathways in prokaryotes: 1, 4
- Nucleotide Metabolism: 1, 2
- Aminobenzoate degradation: 1, 4
- superpathway of histidine, purine, and pyrimidine biosynthesis: 1, 2
- Cofactor and Prosthetic Group Metabolism: 1, 2
- superpathway of purine nucleotides de novo biosynthesis II: 1, 2
- pentose phosphate pathway (oxidative branch) I: 1, 2
- base-degraded thiamine salvage: 1, 1
- pyruvate fermentation to acetate and lactate I: 1, 2
- superpathway of branched chain amino acid biosynthesis: 1, 2
- ATP biosynthesis: 1, 18
- methylerythritol phosphate pathway I: 1, 2
- glucosylglycerate biosynthesis I: 1, 2
- thioredoxin pathway: 1, 2
- glycogen degradation I: 1, 2
- thiazole component of thiamine diphosphate biosynthesis I: 1, 3
- Lysine degradation: 1, 0
- Tryptophan metabolism: 1, 0
- Nucleotide Salvage Pathway: 1, 0
- aminopropanol phosphate biosynthesis II: 1, 0
- L-lysine degradation VII: 1, 0
- poly(ribitol phosphate) wall teichoic acid biosynthesis I (B. subtilis): 1, 0
- Teichoic acid biosynthesis: 1, 0
- Fatty Acid Metabolism: 1, 0
- rubber biosynthesis: 1, 0
- Cysteine Metabolism: 1, 0
- ophiobolin F biosynthesis: 1, 0

Biomass reaction GramNegativeBiomass: 0.0185166 DNA + 0.520917 Protein + 0.0580167 mRNA + 0.00665309 CoA + 0.00665309 ACP + 0.00665309 NAD + 0.00665309 NADP + 0.00665309 K+ + 0.00665309 Mg + 0.00665309 fe3 + 0.00665309 Ca2+ + 0.00665309 Cl- + 0.00665309 Co2+ + 0.00665309 Cu2+ + 0.00665309 FAD + 0.00665309 Fe2+ + 0.00665309 Mn2+ + 0.00665309 Sulfate + 0.00665309 Zn2+ + 0.00665309 Pyridoxal phosphate + 0.00665309 Riboflavin + 0.00665309 S-Adenosyl-L-methionine + 0.00665309 10-Formyltetrahydrofolate + 0.00665309 Tetrahydrofolate + 0.00665309 5-Methyltetrahydrofolate + 0.00665309 GSH + 0.00665309 Heme + 0.00665309 Siroheme + 0.00665309 Spermidine + 0.00665309 Putrescine + 0.00665309 TPP + 0.00665309 Ubiquinone-8 + 0.00665309 2-Demethylmenaquinone 8 + 0.00665309 Menaquinone 8 + 0.00665309 Calomide + 0.00665309 BIOT + 0.00665309 FMN + 0.00665309 UDP-N-acetylglucosamine + 0.0225795 Stearoylcardiolipin (B. subtilis) + 0.0225795 Phosphatidylglycerol dioctadecanoyl + 0.0225795 phosphatidylethanolamine dioctadecanoyl + 0.00300115 Stearoyllipoteichoic acid (n=24), linked, unsubstituted + 0.00300115 Stearoyllipoteichoic acid (n=24), linked, glucose substituted + 0.00300115 Stearoyllipoteichoic acid (n=24), linked, N-acetyl-D-glucosamine + 0.00300115 Stearoyllipoteichoic acid (n=24), linked, D-alanine substituted + 0.00300115 glycerol teichoic acid (n=45), linked, unsubstituted + 0.00300115 glycerol teichoic acid (n=45), linked, D-ala substituted + 0.00300115 glycerol teichoic acid (n=45), linked, glucose substituted + 0.00300115 tcam + 0.00300115 Bactoprenyl diphosphate + 0.00300115 Peptidoglycan polymer (n subunits) + 40 ATP + 40 H2O => 0.00665309 apo-ACP + 39.9933 Phosphate + 0.00665309 Dimethylbenzimidazole + 0.00665309 Cobinamide + 0.0120046 Peptidoglycan polymer (n-1 subunits) + 40 ADP + 40 H+ + Biomass